One subsystem of AGORA2 Enterococcus faecalis TX1346, a genome-scale metabolic model of Enterococcus faecalis TX1346, version 2.01: 13 reactions and 16 genes.

reaction | equation | compartment | EC | gene rule | PMID
3-deoxy-D-arabino-heptulosonate 7-phosphate synthetase | D-Erythrose 4-phosphate + H2O + Phosphoenolpyruvate => 2-Dehydro-3-deoxy-D-arabino-heptonate 7-phosphate + phosphate | cytosol | 4.1.2.15 | unknown genes and HMPREF9519_RS16450 | -
3-dehydroquinate synthase | 2-Dehydro-3-deoxy-D-arabino-heptonate 7-phosphate => 3-Dehydroquinate + phosphate | cytosol | 4.2.3.4 | HMPREF9519_RS16445 or WP_002396345.1 | -
3-dehydroquinate dehydratase, irreversible | 3-Dehydroquinate => 3-Dehydroshikimate + H2O | cytosol | 4.2.1.10 | HMPREF9519_RS15630 | -
shikimate dehydrogenase | 3-Dehydroshikimate + H+ + NADPH <=> NADP+ + Shikimate | cytosol | 1.1.1.25 | HMPREF9519_RS16455 or WP_002396348.1 | -
shikimate kinase | ATP + Shikimate => ADP + H+ + Shikimate 5-phosphate | cytosol | 2.7.1.71 | 749516.3.2574_1.peg | -
3-phosphoshikimate 1-carboxyvinyltransferase | Phosphoenolpyruvate + Shikimate 5-phosphate <=> 5-O-(1-Carboxyvinyl)-3-phosphoshikimate + phosphate | cytosol | 2.5.1.19 | 749516.3.2575.peg | -
chorismate synthase | 5-O-(1-Carboxyvinyl)-3-phosphoshikimate => chorismate + phosphate | cytosol | 4.2.3.5 | 749516.3.2577.peg | -
chorismate mutase | chorismate => Prephenate | cytosol | 5.4.99.5 | 749516.3.219_10.peg | -
L-arogenate:2-oxoglutarate aminotransferase | L-Arogenate + Oxaloacetate <=> L-aspartate + Prephenate | cytosol | 2.6.1.57 | 749516.3.1290_21.peg or 749516.3.2277_21.peg or 749516.3.2438_18.peg or 749516.3.96_21.peg | -
prephenate dehydratase | H+ + Prephenate => CO2 + H2O + keto-phenylpyruvate | cytosol | 4.2.1.51 | 749516.3.2573_13.peg | -
Phenylalanine Transaminase | 2-Oxoglutarate + L-phenylalanine <=> L-glutamate + keto-phenylpyruvate | cytosol | 2.6.1.1, 2.6.1.42, 2.6.1.5, 2.6.1.57, 2.6.1.58, 2.6.1.9 | 749516.3.1290_21.peg or 749516.3.2277_21.peg or 749516.3.2438_18.peg or 749516.3.96_21.peg | -
Phenylpyruvate decarboxylase | H+ + keto-phenylpyruvate => CO2 + phenylacetaldehyde | cytosol | - | WP_033657893.1 | -
phenylacrylic acid decarboxylase | trans-4-coumarate + H+ <=> 4-Vinylphenol + CO2 | cytosol | - | WP_033657893.1 | -

Genes: 749516.3.219_10.peg, 749516.3.2577.peg, HMPREF9519_RS16450, HMPREF9519_RS16445, WP_002396345.1, HMPREF9519_RS15630, 749516.3.1290_21.peg, 749516.3.2277_21.peg, 749516.3.2438_18.peg, 749516.3.96_21.peg, WP_033657893.1, 749516.3.2573_13.peg, 749516.3.2575.peg, HMPREF9519_RS16455, WP_002396348.1, 749516.3.2574_1.peg

Subsystem: Phenylalanine metabolism